SRR9206270.asm1 (Gibbons-Lab/2021_microbiome_course_data): Oxidative Phosphorylation
Organism: an organism or community that the file does not name
26 reactions and 36 genes.
The model file names no subsystems; reactions are grouped by the subsystem or pathway that their identifiers have in BiGG, VMH, KEGG or MetaCyc, so a group may be only a fragment of its pathway.

- ADP [cytosol] + 4 H+ [periplasm] + Phosphate [cytosol] <-> ATP [cytosol] + H2O [cytosol] + 3 H+ [cytosol]. ATP synthase (four protons for one ATP) (periplasm) (EC 3.6.3.14), encoded by (k141_58_89 and k141_58_90) or (k141_58_90 and k141_58_97) or (k141_58_90 and k141_58_92 and k141_58_97). MetaNetX MNXR96136.
- ATP [cytosol] + Calcium [extracellular space] + H2O [cytosol] -> ADP [cytosol] + Calcium [cytosol] + H+ [cytosol] + Phosphate [cytosol]. Calcium transport via ABC system (EC 3.6.3.8), encoded by k141_53_26. Rhea 18105, 18106; MetaNetX MNXR96434.
- 2 Ferricytochrome c C42H52FeN8O6S2 [cytosol] + 2 H+ [cytosol] + Ubiquinol-8 [cytosol] -> 2 Ferrocytochrome c C42H53FeN8O6S2 [cytosol] + 2 H+ [periplasm] + Ubiquinone-8 [cytosol]. Ubiquinol   cytochrome c reductase, no gene assigned. MetaNetX MNXR96964.
- 2 H+ [cytosol] + 0.5 O2 [cytosol] + Ubiquinol-8 [cytosol] -> H2O [cytosol] + 2 H+ [extracellular space] + Ubiquinone-8 [cytosol]. Cytochrome oxidase bd (ubiquinol-8: 2 protons), encoded by k141_5_63. MetaNetX MNXR97031.
- 2 H+ [cytosol] + 0.5 O2 [cytosol] + Ubiquinol-8 [cytosol] -> H2O [cytosol] + 2 H+ [periplasm] + Ubiquinone-8 [cytosol]. Cytochrome oxidase bd (ubiquinol-8: 2 protons) (periplasm), encoded by k141_5_63. MetaNetX MNXR97031.
- Hydrogen [cytosol] + 2 H+ [cytosol] + Ubiquinone-8 [cytosol] -> 2 H+ [periplasm] + Ubiquinol-8 [cytosol]. Hydrogenase (ubiquinone-8: 2 protons) (periplasm), encoded by k141_94_27. Rhea 29059, 29060; MetaNetX MNXR100753.
- L-Lactate + Ubiquinone-8 -> Pyruvate + Ubiquinol-8 in the cytosol. L-Lactate dehydrogenase (ubiquinone) (EC 1.1.2.3), encoded by k141_14_9. MetaNetX MNXR101273.
- H2O + Pyruvate + Ubiquinone-8 -> Acetate + CO2 + Ubiquinol-8 in the cytosol. Pyruvate oxidase, encoded by k141_19_43. Rhea 29167, 29168; MetaNetX MNXR103067.
- 4 H+ [cytosol] + NADH [cytosol] + Ubiquinone-8 [cytosol] -> 3 H+ [periplasm] + NAD+ [cytosol] + Ubiquinol-8 [cytosol]. NADH dehydrogenase (ubiquinone-8 & 3 protons) (periplasm) (EC 1.6.5.3), encoded by (k141_87_140 and k141_94_26 and k141_94_27 and k141_94_28 and k141_94_29 and k141_94_31 and k141_94_33) or (k141_87_140 and k141_94_26 and k141_94_27 and k141_94_28 and k141_94_29 and k141_94_31 and k141_94_33 and k141_94_35) or (k141_87_140 and k141_87_142 and k141_94_26 and k141_94_27 and k141_94_28 and k141_94_31 and k141_94_32 and k141_94_33 and k141_94_35). MetaNetX MNXR101864.
- H+ + NADH + Ubiquinone-8 -> NAD+ + Ubiquinol-8 in the cytosol. NADH dehydrogenase (ubiquinone-8 ), encoded by k141_42_26 or k141_94_35 or (k141_87_140 and k141_87_142 and k141_94_27 and k141_94_28 and k141_94_29 and k141_94_31 and k141_94_33 and k141_94_34). Rhea 29107, 29108; MetaNetX MNXR101872.
- NAD+ + NADPH -> NADH + NADP+ in the cytosol. NAD transhydrogenase (EC 1.6.1.1, 1.6.1.2, 1.6.1.3), encoded by k141_42_31 or k141_42_43. Rhea 11692, 11693; KEGG R00112; MetaNetX MNXR101898.
- 5 H+ + 3 NADH + Nitrite -> 2 H2O + 3 NAD+ + Ammonium in the cytosol. Nitrite Reductase (NADH) (EC 1.7.1.15, 1.7.1.4), encoded by k141_84_7. Rhea 24628, 24629; KEGG R00787; MetaNetX MNXR102062.
- ATP + Phosphate -> ADP + Diphosphate in the cytosol. Polyphosphate kinase, encoded by k141_57_5 or k141_66_119 or k141_68_183.
- ATP + Diphosphate -> ADP + Inorganic triphosphate in the cytosol. Polyphosphate kinase, encoded by k141_57_5 or k141_66_119 or k141_68_183.
- FADH2 + Ubiquinone-8 -> FAD + Ubiquinol-8 in the cytosol. Succinate dehyrdogenase, encoded by k141_19_58. MetaNetX MNXR104630.
- Ubiquinone-8 + Succinate -> Fumarate + Ubiquinol-8 in the cytosol. Succinate dehydrogenase (irreversible), encoded by k141_71_20 or (k141_26_96 and k141_71_20). Rhea 29187, 29188; MetaNetX MNXR99641.
- 2 H+ [periplasm] + NADH [cytosol] + NADP+ [cytosol] -> 2 H+ [cytosol] + NAD+ [cytosol] + NADPH [cytosol]. NAD(P) transhydrogenase (periplasm) (EC 1.6.1.1), encoded by k141_42_43. MetaNetX MNXR104805.
- H+ + NADPH + Oxidized thioredoxin -> NADP+ + Reduced thioredoxin in the cytosol. Thioredoxin reductase (NADPH) (EC 1.6.4.5, 1.8.1.9), encoded by k141_104_52 or k141_108_61 or k141_119_129 or k141_1_15 or k141_87_45 or (k141_108_61 and k141_119_129) or (k141_108_61 and k141_87_45). KEGG R02016; MetaNetX MNXR104766.
- 2 H+ [cytosol] + Menaquinol 8 [cytosol] + 0.5 O2 [cytosol] -> H2O [cytosol] + 2 H+ [periplasm] + Menaquinone 8 [cytosol]. Cytochrome oxidase bd (menaquinol-8: 2 protons) (periplasm), encoded by k141_5_63 or (k141_16_23 and k141_5_63 and k141_98_2). MetaNetX MNXR97032.
- L-Lactate + Menaquinone 8 -> Menaquinol 8 + Pyruvate in the cytosol. L-Lactate dehydrogenase (menaquinone) (EC 1.1.2.3), encoded by k141_14_9. MetaNetX MNXR101275.
- Menaquinol 8 + 2 O2 -> 2 H+ + Menaquinone 8 + 2 Superoxide anion in the cytosol. Quinol monooxygenase (menaquinol 8), no gene assigned. Rhea 29183, 29184; MetaNetX MNXR103393.
- H+ + Menaquinone 8 + NADH -> Menaquinol 8 + NAD+ in the cytosol. NADH dehydrogenase (menaquinone-8 & 0 protons), encoded by k141_42_26 or (k141_87_140 and k141_94_26 and k141_94_27 and k141_94_28 and k141_94_29 and k141_94_31 and k141_94_33) or (k141_87_140 and k141_87_142 and k141_94_27 and k141_94_28 and k141_94_29 and k141_94_31 and k141_94_33 and k141_94_34). Rhea 29243, 29244; MetaNetX MNXR101863.
- 4 H+ [cytosol] + Menaquinone 8 [cytosol] + NADH [cytosol] -> 3 H+ [periplasm] + Menaquinol 8 [cytosol] + NAD+ [cytosol]. NADH dehydrogenase (menaquinone-8 & 3 protons) (periplasm) (EC 1.6.5.3), encoded by (k141_87_140 and k141_94_26 and k141_94_27 and k141_94_28 and k141_94_29 and k141_94_31 and k141_94_33) or (k141_87_140 and k141_94_26 and k141_94_27 and k141_94_28 and k141_94_29 and k141_94_31 and k141_94_33 and k141_94_35). MetaNetX MNXR101865.
- 2-Demethylmenaquinone 8 [cytosol] + 4 H+ [cytosol] + NADH [cytosol] -> 2-Demethylmenaquinol 8 [cytosol] + 3 H+ [periplasm] + NAD+ [cytosol]. NADH dehydrogenase (demethylmenaquinone-8 & 3 protons) (periplasm) (EC 1.6.5.3), encoded by (k141_87_140 and k141_94_26 and k141_94_27 and k141_94_28 and k141_94_29 and k141_94_31 and k141_94_33) or (k141_87_140 and k141_94_26 and k141_94_27 and k141_94_28 and k141_94_29 and k141_94_31 and k141_94_33 and k141_94_35). MetaNetX MNXR101866.
- 2-Demethylmenaquinol 8 [cytosol] + Tetrathionate [periplasm] -> 2-Demethylmenaquinone 8 [cytosol] + 2 H+ [periplasm] + 2 Thiosulfate [periplasm]. Tetrathionate Dehydrogenase Demethylmenaquinol 8 periplasm, no gene assigned. MetaNetX MNXR104780.
- 2-Demethylmenaquinone 8 + H+ + NADH -> 2-Demethylmenaquinol 8 + NAD+ in the cytosol. NADH dehydrogenase (demethylmenaquinone-8 & 0 protons), encoded by k141_42_26 or (k141_87_140 and k141_94_26 and k141_94_27 and k141_94_28 and k141_94_29 and k141_94_31 and k141_94_33) or (k141_87_140 and k141_87_142 and k141_94_27 and k141_94_28 and k141_94_29 and k141_94_31 and k141_94_33 and k141_94_34). Rhea 30507, 30508; MetaNetX MNXR101876.

Genes: k141_58_89, k141_58_90, k141_58_97, k141_58_92, k141_53_26, k141_5_63, k141_16_23, k141_98_2, k141_94_27, k141_14_9, k141_42_26, k141_87_140, k141_94_26, k141_94_28, k141_94_29, k141_94_31, k141_94_33, k141_87_142, k141_94_34, k141_94_35, k141_94_32, k141_42_31, k141_42_43, k141_84_7, k141_19_43, k141_57_5, k141_66_119, k141_68_183, k141_19_58, k141_71_20, k141_26_96, k141_104_52, k141_108_61, k141_119_129, k141_1_15, k141_87_45